One subsystem of iMM_madrid (HelikarLab/COMO), a genome-scale metabolic model of Mus musculus: 98 reactions and 13 genes.

- Alpha-GalNac-Globoside [cytosol] <=> Alpha-GalNac-Globoside [Golgi apparatus]. Acgagbside hs intracellular transport, no gene assigned.
- Type Iiia Glycolipid [Golgi apparatus] <=> Type Iiia Glycolipid [cytosol]. Blood group intracellular transport, no gene assigned.
- Type Iiiab [Golgi apparatus] <=> Type Iiiab [cytosol]. Blood group intracellular transport, no gene assigned.
- N-Acetyl-D-Galactosamine [Golgi apparatus] <=> N-Acetyl-D-Galactosamine [cytosol]. N-acetyl-galactosamine intracellular transport, no gene assigned.
- Beta-GalNac-Globoside [cytosol] <=> Beta-GalNac-Globoside [Golgi apparatus]. Acgbgbside hs intracellular transport, no gene assigned.
- Sialyl-(1,3)-Sialyl-(2,6)-Galactosylgloboside [cytosol] <=> Sialyl-(1,3)-Sialyl-(2,6)-Galactosylgloboside [Golgi apparatus]. Acn13acngalgbside hs intracellular transport, no gene assigned.
- Salyl-(2,3)-Sialyl-(2,6)-Galactosylgloboside [cytosol] <=> Salyl-(2,3)-Sialyl-(2,6)-Galactosylgloboside [Golgi apparatus]. Acn23acngalgbside intracellular transport, no gene assigned.
- 3',8'-LD1 [Golgi apparatus] <=> 3',8'-LD1 [cytosol]. Blood group intracellular transport, no gene assigned.
- Disialyl-Galactosylgloboside [cytosol] <=> Disialyl-Galactosylgloboside [Golgi apparatus]. Acnacngalgbside hs intracellular transport, no gene assigned.
- Vi3Neuac-Nlc6Cer [Golgi apparatus] <=> Vi3Neuac-Nlc6Cer [cytosol]. Blood group intracellular transport, no gene assigned.
- Acetate [cytosol] <=> Acetate [Golgi apparatus]. Acetate transport, Golgi apparatus, no gene assigned.
- N-Acylsphingosine [cytosol] <=> N-Acylsphingosine [Golgi apparatus]. Ceramide transport protein, encoded by Cert1.
- D-Glucosyl-N-Acylsphingosine [cytosol] <=> D-Glucosyl-N-Acylsphingosine [Golgi apparatus]. Ceramide transport protein, encoded by Cert1.
- Choline Phosphate [cytosol] <=> Choline Phosphate [Golgi apparatus]. Choline phosphate intracellular transport, no gene assigned.
- Choline [Golgi apparatus] <=> Choline [cytosol]. Choline intracellular transport, no gene assigned.
- Cytidine 5'-Monophosphate [Golgi apparatus] + Cytidine-5'-Monophosphate-N-Acetyl-Beta-Neuraminate [cytosol] <=> Cytidine 5'-Monophosphate [cytosol] + Cytidine-5'-Monophosphate-N-Acetyl-Beta-Neuraminate [Golgi apparatus]. CMP-Sia Golgi transport via CMP antiport, encoded by Slc35a1.
- CO2 [cytosol] <=> CO2 [Golgi apparatus]. CO2 Golgi transport, no gene assigned.
- CoA [cytosol] <=> CoA [Golgi apparatus]. CoA transport in Golgi via diffusion, no gene assigned.
- Digalactosylceramidesulfate [cytosol] <=> Digalactosylceramidesulfate [Golgi apparatus]. Digalsgalside hs intracellular transport, no gene assigned.
- Digalactosylceramide [cytosol] <=> Digalactosylceramide [Golgi apparatus]. Digalside hs intracellular transport, no gene assigned.
- F1Alpha [Golgi apparatus] <=> F1Alpha [lysosome]. F1alpha transport (from golgi to lysosome), no gene assigned.
- Iii3Fuc-Nlc6Cer [Golgi apparatus] <=> Iii3Fuc-Nlc6Cer [cytosol]. Blood group intracellular transport, no gene assigned.
- Lea Glycolipid [Golgi apparatus] <=> Lea Glycolipid [cytosol]. Blood group intracellular transport, no gene assigned.
- (Gal)2 (GalNac)1 (Glc)1 (GlcNac)1 (LFuc)2 (Cer)1 [Golgi apparatus] <=> (Gal)2 (GalNac)1 (Glc)1 (GlcNac)1 (LFuc)2 (Cer)1 [cytosol]. Blood group intracellular transport, no gene assigned.
- Iv3-A-Neuac,Iii3-A-Fuc-Nlc4Cer [Golgi apparatus] <=> Iv3-A-Neuac,Iii3-A-Fuc-Nlc4Cer [cytosol]. Blood group intracellular transport, no gene assigned.
- Iv3-A-Neu5Ac,Iii4-A-Fuc-Lc4Cer [Golgi apparatus] <=> Iv3-A-Neu5Ac,Iii4-A-Fuc-Lc4Cer [cytosol]. Blood group intracellular transport, no gene assigned.
- Ley Glycolipid [Golgi apparatus] <=> Ley Glycolipid [cytosol]. Blood group intracellular transport, no gene assigned.
- V3Fuc,Iii3Fuc-Nlc6Cer [Golgi apparatus] <=> V3Fuc,Iii3Fuc-Nlc6Cer [cytosol]. Blood group intracellular transport, no gene assigned.
- (Gal)4 (Glc)1 (GlcNac)3 (LFuc)3 (Cer)1 [Golgi apparatus] <=> (Gal)4 (Glc)1 (GlcNac)3 (LFuc)3 (Cer)1 [cytosol]. Blood group intracellular transport, no gene assigned.
- (Gal)3 (Glc)1 (GlcNac)2 (LFuc)3 (Cer)1 [Golgi apparatus] <=> (Gal)3 (Glc)1 (GlcNac)2 (LFuc)3 (Cer)1 [cytosol]. Blood group intracellular transport, no gene assigned.
- Leb Glycolipid [Golgi apparatus] <=> Leb Glycolipid [cytosol]. Blood group intracellular transport, no gene assigned.
- Lacto-N-Fucopentaosyl Iii Ceramide [Golgi apparatus] <=> Lacto-N-Fucopentaosyl Iii Ceramide [cytosol]. Blood group intracellular transport, no gene assigned.
- (Gal)3 (Glc)1 (GlcNac)1 (LFuc)2 (Cer)1 [Golgi apparatus] <=> (Gal)3 (Glc)1 (GlcNac)1 (LFuc)2 (Cer)1 [cytosol]. Blood group intracellular transport, no gene assigned.
- Fucosyl Galactosylgloboside [cytosol] <=> Fucosyl Galactosylgloboside [Golgi apparatus]. Fucgalgbside hs intracellular transport, no gene assigned.
- Gal-GlcNac-Gal Globoside [cytosol] <=> Gal-GlcNac-Gal Globoside [Golgi apparatus]. Galacglcgalgbside hs intracellular transport, no gene assigned.
- (Gal)3 (Glc)1 (GlcNac)1 (LFuc)1 (Cer)1 [Golgi apparatus] <=> (Gal)3 (Glc)1 (GlcNac)1 (LFuc)1 (Cer)1 [cytosol]. Blood group intracellular transport, no gene assigned.
- (Gal)4 (Glc)1 (GlcNac)2 (LFuc)1 (Cer)1 [Golgi apparatus] <=> (Gal)4 (Glc)1 (GlcNac)2 (LFuc)1 (Cer)1 [cytosol]. Blood group intracellular transport, no gene assigned.
- (Gal)6 (Glc)1 (GlcNac)3 (LFuc)2 (Cer)1 [Golgi apparatus] <=> (Gal)6 (Glc)1 (GlcNac)3 (LFuc)2 (Cer)1 [cytosol]. Blood group intracellular transport, no gene assigned.
- Gal-Gal-Gal-Gal-Gal-Glc-Cer [cytosol] <=> Gal-Gal-Gal-Gal-Gal-Glc-Cer [Golgi apparatus]. Galgalgalthcrm hs intracellular transport, no gene assigned.
- Galactosyl Glucosyl Ceramide [cytosol] <=> Galactosyl Glucosyl Ceramide [Golgi apparatus]. Galgluside hs intracellular transport, no gene assigned.
- D-Galactosyl-N-Acylsphingosine [cytosol] <=> D-Galactosyl-N-Acylsphingosine [Golgi apparatus]. Galactocerebroside intracellular transport, no gene assigned.
- Gd1Beta [cytosol] <=> Gd1Beta [Golgi apparatus]. Gd1b2 hs intracellular transport, no gene assigned.
- Gd1C [cytosol] <=> Gd1C [Golgi apparatus]. Gd1c hs  intracellular transport, no gene assigned.
- GDP [cytosol] <=> GDP [Golgi apparatus]. GDP intracellular transport, no gene assigned.
- D-Glucose [cytosol] <=> D-Glucose [Golgi apparatus]. Glucose transport, Golgi apparatus, encoded by Slc2a1.
- Gp1C Alpha [cytosol] <=> Gp1C Alpha [Golgi apparatus]. Gp1calpha hs intracellular transport, no gene assigned.
- Gp1C [cytosol] <=> Gp1C [Golgi apparatus]. Gp1c hs intracellular transport, no gene assigned.
- Gq1Balpha [cytosol] <=> Gq1Balpha [Golgi apparatus]. Gq1balpha hs intracellular transport, no gene assigned.
- Gq1B [cytosol] <=> Gq1B [Golgi apparatus]. Gq1b hs intracellular transport, no gene assigned.
- Gt1A [cytosol] <=> Gt1A [Golgi apparatus]. Gt1a hs intracellular transport, no gene assigned.
- H2O [cytosol] <=> H2O [Golgi apparatus]. H2O transport, Golgi apparatus, no gene assigned.
- H+ [Golgi apparatus] <=> H+ [cytosol]. Proton transport, Golgi, no gene assigned.
- H+ [Golgi apparatus] + Potassium [cytosol] <=> H+ [cytosol] + Potassium [Golgi apparatus]. Potassium transport  via proton antiport, encoded by Slc9a7 or Slc9a8.
- Sodium [cytosol] + H+ [Golgi apparatus] <=> H+ [cytosol] + Sodium [Golgi apparatus]. Sodium proton antiporter (H:NA is 1:1), encoded by Slc9a7 or Slc9a8.
- 9-O-Acetylated Gd3 [cytosol] <=> 9-O-Acetylated Gd3 [Golgi apparatus]. Oagd3 hs intracellular transport, no gene assigned.
- 9-O-Acetylated Gt3 [cytosol] <=> 9-O-Acetylated Gt3 [Golgi apparatus]. Oagt3 hs intracellular transport, no gene assigned.
- Phosphatidate [cytosol] <=> Phosphatidate [Golgi apparatus]. Phosphatidate scramblase, no gene assigned.
- 3'-Phosphoadenylyl Sulfate [cytosol] <=> 3'-Phosphoadenylyl Sulfate [Golgi apparatus]. 3'-Phosphoadenylyl sufate Golgi transport, encoded by Slc35b2.
- Adenosine 3,5-Bismonophosphate [Golgi apparatus] => Adenosine 3,5-Bismonophosphate [cytosol]. Adenosine 3',5'-bisphosphate Golgi transport, no gene assigned.
- Phosphatidylcholine [cytosol] <=> Phosphatidylcholine [Golgi apparatus]. Phosphatidylcholine scramblase, no gene assigned.
- Orthophosphate [Golgi apparatus] => Orthophosphate [cytosol]. Phosphate transport, Golgi apparatus, no gene assigned.
- Protein-Linked Serine Or Threonine Residue (O-Glycosylation Site) [Golgi apparatus] <=> Protein-Linked Serine Or Threonine Residue (O-Glycosylation Site) [lysosome]. Ser FSLASH Thrtg, no gene assigned.
- Sulfatide Galactocerebroside [cytosol] <=> Sulfatide Galactocerebroside [Golgi apparatus]. Sgalside hs intracellular transport, no gene assigned.
- Sphingomyelin [cytosol] <=> Sphingomyelin [Golgi apparatus]. Sphingomyelin intracellular transport, no gene assigned.
- Xyl-L-Ser (Protein) [endoplasmic reticulum] => Xyl-L-Ser (Protein) [Golgi apparatus]. Xyl-L-Ser (protein) transport from endoplasmic reticulum to Golgi apparatus, no gene assigned.
- GlcNac-Alpha-1,4-Core 1 [Golgi apparatus] <=> GlcNac-Alpha-1,4-Core 1 [cytosol]. Transport of gncore  1, Golgi Apparatus, no gene assigned.
- GlcNac-Alpha-1,4-Core 2 [Golgi apparatus] <=> GlcNac-Alpha-1,4-Core 2 [cytosol]. Transport of gncore  2, Golgi Apparatus, no gene assigned.
- Diglyceride [Golgi apparatus] => Diglyceride [cytosol]. Diacylglycerol Golgi Export, no gene assigned.
- Phytoceramide [cytosol] => Phytoceramide [Golgi apparatus]. Phytoceramide Transport, Golgi Apparatus, no gene assigned.
- Sphinganine [cytosol] <=> Sphinganine [Golgi apparatus]. Sphinganine Intracellular Transport, no gene assigned.
- Sphingosine [cytosol] <=> Sphingosine [Golgi apparatus]. Sphingosine Intracellular Transport, no gene assigned.
- Dihydroceramide [cytosol] => Dihydroceramide [Golgi apparatus]. Dihydroceramide Transport, Golgi Apparatus, no gene assigned.
- Phytosphingosine [Golgi apparatus] => Phytosphingosine [cytosol]. Phytosphingosine Transport, from Golgi to Cytosol (Flippase?), no gene assigned.
- R Total [cytosol] <=> R Total [Golgi apparatus]. Fatty Acid Intracellular Transport, no gene assigned.
- N-Acetylneuraminosyl-D-Galactosyl-N-Acetyl-D-Galactosaminyl-(N-Acetylneuraminosyl)-D-Galactosyl-D-Glucosylceramide Dianion [Golgi apparatus] => N-Acetylneuraminosyl-D-Galactosyl-N-Acetyl-D-Galactosaminyl-(N-Acetylneuraminosyl)-D-Galactosyl-D-Glucosylceramide Dianion [cytosol]. Transport of Gd1A, no gene assigned.
- ATP [cytosol] + ADP [Golgi apparatus] => ADP [cytosol] + ATP [Golgi apparatus]. ADP/ATP Transporter, Golgi, no gene assigned.
- Disialyl-T Antigen [Golgi apparatus] => Disialyl-T Antigen [cytosol]. HMR 4955, no gene assigned.
- (Gal)1 (GalNAc)1 (GlcNAc)1 (Ser/Thr)1 [Golgi apparatus] => (Gal)1 (GalNAc)1 (GlcNAc)1 (Ser/Thr)1 [extracellular space]. HMR 7182, no gene assigned.
- (GlcNAc)7 (Man)3 (Asn)1 [Golgi apparatus] => (GlcNAc)7 (Man)3 (Asn)1 [extracellular space]. HMR 7330, no gene assigned.
- Protein-Linked Serine Residue (Glycosaminoglycan Attachment Site) [cytosol] <=> Protein-Linked Serine Residue (Glycosaminoglycan Attachment Site) [Golgi apparatus]. HMR 7431, no gene assigned.
- Protein-Linked Serine Residue (Glycosaminoglycan Attachment Site) [Golgi apparatus] <=> Protein-Linked Serine Residue (Glycosaminoglycan Attachment Site) [lysosome]. HMR 7432, no gene assigned.
- Sialyl-Tn Antigen [Golgi apparatus] => Sialyl-Tn Antigen [cytosol]. HMR 7437, no gene assigned.
- 3,5-Cyclic Guanosine Monophosphate [cytosol] <=> 3,5-Cyclic Guanosine Monophosphate [Golgi apparatus]. HMR 8084, no gene assigned.
- 3,5-Cyclic Adenosine Monophosphate [cytosol] <=> 3,5-Cyclic Adenosine Monophosphate [Golgi apparatus]. HMR 8086, no gene assigned.
- AMP [Golgi apparatus] <=> AMP [cytosol]. HMR 9665, no gene assigned.
- ((N-Acetyl-D-Glucosaminyl)5-(Alpha-D-Mannosyl)2-Beta-D-Mannosyl-Diacetylchitobiosyl)-L-Asparagine (Protein) [Golgi apparatus] <=> ((N-Acetyl-D-Glucosaminyl)5-(Alpha-D-Mannosyl)2-Beta-D-Mannosyl-Diacetylchitobiosyl)-L-Asparagine (Protein) [cytosol]. HMR 9667, no gene assigned.
- Core 5 [Golgi apparatus] <=> Core 5 [cytosol]. HMR 9669, no gene assigned.
- Core 7 [Golgi apparatus] <=> Core 7 [cytosol]. HMR 9670, no gene assigned.
- Core 8 [Golgi apparatus] <=> Core 8 [cytosol]. HMR 9671, no gene assigned.
- H2O [cytosol] + ATP [cytosol] + Cholesterol [Golgi apparatus] => ADP [cytosol] + H+ [cytosol] + Orthophosphate [cytosol] + Cholesterol [cytosol]. Cholesterol efflux (ATP depedent), golgi, encoded by Abca1.
- Cholesterol [cytosol] <=> Cholesterol [Golgi apparatus]. HMR 1916, encoded by Hdlbp or Npc1.
- Guanosine-5'-Diphosphate-L-Fucose [cytosol] + Guanosine-5'-Monophosphate [Golgi apparatus] <=> Guanosine-5'-Diphosphate-L-Fucose [Golgi apparatus] + Guanosine-5'-Monophosphate [cytosol]. GDPFuc Golgi transport via CMP antiport, encoded by Slc35c1.
- Guanosine-5'-Monophosphate [cytosol] <=> Guanosine-5'-Monophosphate [Golgi apparatus]. GMP transport (Golgi), no gene assigned.
- Uridine-5'-Diphosphate-D-Galactose [cytosol] + Uridine-5'-Monophosphate [Golgi apparatus] <=> Uridine-5'-Diphosphate-D-Galactose [Golgi apparatus] + Uridine-5'-Monophosphate [cytosol]. UDP-Gal Golgi transport via CMP antiport, encoded by Slc35a2.
- Uridine-5'-Diphosphate-Glucuronate [Golgi apparatus] + Uridine-5'-Monophosphate [cytosol] <=> Uridine-5'-Diphosphate-Glucuronate [cytosol] + Uridine-5'-Monophosphate [Golgi apparatus]. UDPGlcA Golgi transport via UMP antiport, no gene assigned.
- Uridine-5'-Monophosphate [Golgi apparatus] + Uridine-5'-Diphosphate-Alpha-D-Xylose [cytosol] <=> Uridine-5'-Monophosphate [cytosol] + Uridine-5'-Diphosphate-Alpha-D-Xylose [Golgi apparatus]. UDP-Xyl Golgi transport via CMP antiport, encoded by Slc35b4.
- Uridine-5'-Monophosphate [Golgi apparatus] + Uridine-5'-Diphosphate-N-Acetyl-D-Galactosamine [cytosol] <=> Uridine-5'-Diphosphate-N-Acetyl-D-Galactosamine [Golgi apparatus] + Uridine-5'-Monophosphate [cytosol]. UDP-GalNAc Golgi transport via CMP antiport, encoded by Slc35a2.
- Uridine-5'-Diphosphate-N-Acetyl-Alpha-D-Glucosamine [cytosol] + Uridine-5'-Monophosphate [Golgi apparatus] <=> Uridine-5'-Diphosphate-N-Acetyl-Alpha-D-Glucosamine [Golgi apparatus] + Uridine-5'-Monophosphate [cytosol]. UDP-GlcNAc Golgi transport via CMP antiport, encoded by Slc35d2.

Genes: Cert1, Abca1, Slc35a1, Slc35c1, Slc2a1, Slc9a7, Slc9a8, Slc35b2, Slc35a2, Slc35b4, Slc35d2, Hdlbp, Npc1

Subsystem: Transport, golgi apparatus